Pyruvate metabolism in Pseudomonas aeruginosa PAO1
Subsystem of pair10_40-400GAP (csiro/PLUM), a genome-scale metabolic model of Pseudomonas aeruginosa PAO1. It holds 4 reactions and 7 genes.
The model file names no subsystems; reactions are grouped by the subsystem or pathway that their identifiers have in BiGG, VMH, KEGG or MetaCyc, so a group may be only a fragment of its pathway.

1. acetate kinase (ACKr), EC 2.7.2.1, 2.7.2.15
   Acetate + ATP <=> Acetyl phosphate + ADP  (cytosol)
   Genes: ackA [PA0836] or purT [PA3751] or ackA [PA0836]

2. phosphotransacetylase (PTAr), EC 2.3.1.8
   Acetyl-CoA + Phosphate <=> Acetyl phosphate + CoA  (cytosol)
   Genes: pta [PA0835]

3. acetyl-CoA synthetase (ACS), EC 6.2.1.1
   Acetate + ATP + CoA => Acetyl-CoA + AMP + Diphosphate  (cytosol)
   Genes: PA2555 or acsB [PA4733] or acsA [PA0887]

4. D-lactate dehydrogenase (LDH_D), EC 1.1.1.28
   D-Lactate + NAD+ <=> H+ + NADH + Pyruvate  (cytosol)
   Genes: ldhA [PA0927]